Path2Models BMID000000142718: Reactions with no subsystem
Organism: Cylindrospermum stagnale PCC 7417
19 reactions and 28 genes.

reaction | equation | compartment | EC | gene rule | PMID
succinate:acceptor oxidoreductase | AH2 + fumarate(2-) <-> succinate(2-) + an oxidized electron acceptor | intracellular | 1.3.99.1 | Cylst_3594 or Cylst_5588 | -
O3-acetyl-L-serine:thiosulfate 2-amino-2-carboxyethyltransferase (reducing, L-cysteine-forming) | H(+) + thioredoxin + trioxidosulfanidosulfate(1-) + O-acetyl-L-serine zwitterion <-> thioredoxin disulfide + acetate + L-cysteine zwitterion + HSO(3)(-) | intracellular | 2.5.1.47, 2.5.1.49, 4.2.99.8 | Cylst_0416 or Cylst_2708 or Cylst_3141 or Cylst_5496 | -
citrate oxaloacetate-lyase (forming acetate from the pro-S carboxymethyl group of citrate) | citrate <-> acetate + oxaloacetate | intracellular | 4.1.3.6 | Cylst_4146 | -
2-Acetolactate pyruvate-lyase (carboxylating) | pyruvate + 2-Hydroxyethyl-ThPP <-> H(+) + 2-acetyllactate + Thiamine diphosphate | intracellular | 2.2.1.6 | Cylst_0282 or Cylst_0780 or Cylst_4197 or Cylst_6619 | -
methanol:hydrogen-peroxide oxidoreductase | 2 H2O + formaldehyde <-> methanol + hydrogen peroxide | intracellular | 1.11.1.21, 1.11.1.6, 1.11.1.7 | Cylst_0044 | -
Coenzyme B:coenzyme M:methanophenazine oxidoreductase | coenzyme M + Coenzyme B <-> CoM-S-S-CoB(4-) | intracellular | 1.8.98.1 | Cylst_1786 | -
citrate hydroxymutase | isocitrate(3-) <-> citrate | intracellular | 4.2.1.3 | Cylst_2806 | -
squalene synthase | H(+) + 2 Farnesyl diphosphate + NADPH <-> 2 diphosphate(3-) + squalene + NADP(+) | intracellular | 2.5.1.21 | Cylst_2356 | -
2-oxoglutarate:[dihydrolipoyllysine-residue succinyltransferase]-lipoyllysine 2-oxidoreductase (decarboxylating, acceptor-succinylating) | 2 H(+) + 2-oxoglutarate + Enzyme N6-(lipoyl)lysine <-> CO(2) + [Dihydrolipoyllysine-residue succinyltransferase] S-succinyldihydrolipoyllysine | intracellular | 1.2.4.2 | Cylst_1946 | -
pyruvate:NAD+ 2-oxidoreductase (CoA-acetylating) | CoA + pyruvate + NAD(+) <-> NADH(2-) + CO(2) + acetyl-CoA(4-) | intracellular | 1.2.1.-, 1.2.1.51, 1.2.4.1, 1.8.1.4, 2.3.1.12 | Cylst_0038 or Cylst_1946 or Cylst_4775 or Cylst_4857 | -
Acetyl-CoA:carbon-dioxide ligase (ADP-forming) | acetyl-CoA(4-) + Carboxybiotin-carboxyl-carrier protein <-> malonyl-CoA(5-) + Holo-[carboxylase] | intracellular | 6.4.1.2 | Cylst_0695 or Cylst_2948 or Cylst_5380 or Cylst_5581 | -
biotin-carboxyl-carrier-protein:carbon-dioxide ligase (ADP-forming) | ATP + bicarbonate + Holo-[carboxylase] <-> Carboxybiotin-carboxyl-carrier protein + ADP + phosphate | intracellular | 6.3.4.14 | Cylst_5581 or Cylst_0695 or Cylst_2948 or Cylst_5380 | -
2-Oxoglutarate dehydrogenase complex | CoA + 2-oxoglutarate + NAD(+) <-> NADH(2-) + CO(2) + succinyl-CoA(5-) | intracellular | 1.2.1.52, 1.2.4.2, 1.8.1.4, 2.3.1.61 | Cylst_1946 | -
RXN-13158.c | NAD(+) + (2R,3S)-3-isopropylmalate(2-) <-> NADH(2-) + CO(2) + 4-methyl-2-oxopentanoate | intracellular | 1.1.1.85 | Cylst_2951 | -
L-Histidinol:NAD+ oxidoreductase | 3 H(+) + 2 NADH(2-) + L-histidine zwitterion <-> L-histidinol(1+) + H2O + 2 NAD(+) | intracellular | 1.1.1.23 | Cylst_5249 | -
3-isopropylmalate dehydratase | (2S)-2-isopropylmalate(2-) <-> (2R,3S)-3-isopropylmalate(2-) | intracellular | 4.2.1.33 | Cylst_5764 or Cylst_5763 | -
BIOMASS_REACTION | glycine + L-tyrosine zwitterion + L-aspartate(1-) + L-lysinium(1+) + L-threonine zwitterion + L-isoleucine zwitterion + L-leucine zwitterion + L-valine zwitterion + L-argininium(1+) + L-asparagine zwitterion + glutamate(1-) + L-glutamine zwitterion + L-proline + L-histidine zwitterion + L-alanine zwitterion + L-serine + L-cysteine zwitterion + L-methionine zwitterion + L-phenylalanine + L-tryptophan zwitterion + AMP + GMP(3-) + CMP + UMP(2-) + dAMP + dGMP(2-) + dCMP(2-) + dTMP + glycogen + ATP -> ADP + phosphate + biomass | biomass | - | - | -
R07465 | 2-iminoacetate + C15815 + L-tyrosine zwitterion <-> 4-methyl-5-(2-phosphonatooxyethyl)thiazole(2-) | intracellular | - | Cylst_4615 | -
R07464 | 4-methyl-5-(2-phosphonatooxyethyl)thiazole(2-) <-> C15815 + 1-deoxy-D-xylulose 5-phosphate(2-) + L-tyrosine zwitterion | intracellular | - | Cylst_4615 | -

Genes: Cylst_3594, Cylst_5588, Cylst_5581, Cylst_0695, Cylst_2948, Cylst_5380, Cylst_0416, Cylst_2708, Cylst_3141, Cylst_5496, Cylst_0282, Cylst_0780, Cylst_4197, Cylst_6619, Cylst_0044, Cylst_1786, Cylst_4615, Cylst_2806, Cylst_2356, Cylst_0038, Cylst_1946, Cylst_4775, Cylst_4857, Cylst_4146, Cylst_2951, Cylst_5764, Cylst_5763, Cylst_5249